filtered-Reactions.tbl (DriesClose/Validation-PaRMMoSaHN): folate polyglutamylation
Organism: an organism or community that the file does not name
7 reactions and 3 genes.

1. 7,8-dihydropteroate:L-glutamate ligase (ADP-forming) (rxn01603_c0), EC 6.3.2.12
   ATP + L-Glutamate + Dihydropteroate => Phosphate + H+ + ADP + Dihydrofolate  (cytosol)
   Genes: HFBJIN_09220

2. Tetrahydrofolate:L-glutamate gamma-ligase (ADP-forming) (rxn00689_c0), EC 6.3.2.17
   ATP + L-Glutamate + Tetrahydrofolate => Phosphate + H+ + ADP + THF-L-glutamate  (cytosol)
   Genes: HFBJIN_09220

3. Formate:tetrahydrofolate ligase (ADP-forming) (rxn00690_c0), EC 6.3.4.3
   ATP + Formate + Tetrahydrofolate => Phosphate + ADP + 10-Formyltetrahydrofolate  (cytosol)
   Genes: HFBJIN_00610

4. 10-Formyltetrahydrofolate:L-glutamate ligase (ADP-forming) (rxn01210_c0), EC 6.3.2.12
   ATP + L-Glutamate + 10-Formyltetrahydrofolate => Phosphate + H+ + ADP + 10-Formyl-THF-L-glutamate  (cytosol)
   Genes: HFBJIN_09220

5. 10-Formyltetrahydrofolyl L-glutamate:L-glutamate gamma-ligase (ADP-forming) (rxn06882_c0), EC 6.3.2.17
   ATP + L-Glutamate + 10-Formyl-THF-L-glutamate => Phosphate + H+ + ADP + 10-Formyl-THF-polyglutamate  (cytosol)
   Genes: HFBJIN_09220

6. 5,10-Methylenetetrahydrofolate:glycine hydroxymethyltransferase (rxn00692_c0), EC 2.1.2.1
   H2O + Glycine + 5-10-Methylenetetrahydrofolate <=> L-Serine + Tetrahydrofolate  (cytosol)
   Genes: HFBJIN_09645

7. 5,10-methylenetetrahydromethanopterin:glycine hydroxymethyltransferase (rxn15964_c0), EC 2.1.2.1
   L-Serine + H4MPT => H2O + Glycine + 5,10-Methylenetetrahydromethanopterin  (cytosol)
   Genes: HFBJIN_09645 Closed in the default model.